525283.9 (emmamglass/Bacterial_Pathogens_GENRE_Database): genome-scale metabolic model of Fusobacterium nucleatum subsp. nucleatum ATCC 23726
File 525283.9.sbml in the GitHub repository emmamglass/Bacterial_Pathogens_GENRE_Database.

The model has 1019 reactions, 1123 metabolites and 746 genes. Metabolites by compartment: cytosol 1079, extracellular 44.
The model file names no subsystems; reactions are grouped by the subsystem or pathway that their identifiers have in BiGG, VMH, KEGG or MetaCyc, so a group may be only a fragment of its pathway.

Subsystems (reactions, genes):
- Reactions with no subsystem: 162, 112
- Purine metabolism: 61, 80
- Porphyrin and chlorophyll metabolism: 46, 48
- Exchange and demand reactions: 45, 0
- Transport: 39, 0
- Fatty acid biosynthesis: 38, 15
- Pyrimidine metabolism: 31, 54
- Cysteine and methionine metabolism: 25, 23
- Glycolysis / Gluconeogenesis: 24, 28
- Arginine and proline metabolism: 21, 19
- Aminoacyl-tRNA biosynthesis: 20, 32
- Amino sugar and nucleotide sugar metabolism: 18, 18
- Glycine, serine and threonine metabolism: 18, 16
- Lipopolysaccharide biosynthesis: 17, 22
- Glycerophospholipid metabolism: 16, 20
- Folate biosynthesis: 15, 13
- Phenylalanine, tyrosine and tryptophan biosynthesis: 15, 18
- One carbon pool by folate: 14, 13
- Terpenoid backbone biosynthesis: 13, 11
- Nicotinate and nicotinamide metabolism: 13, 13
- Phenylalanine metabolism: 12, 17
- Histidine metabolism: 12, 16
- Alanine, aspartate and glutamate metabolism: 11, 14
- Valine, leucine and isoleucine degradation: 11, 7
- Ubiquinone and other terpenoid-quinone biosynthesis: 11, 11
- Galactose metabolism: 11, 7
- Pentose phosphate pathway: 10, 12
- Starch and sucrose metabolism: 10, 9
- Pantothenate and CoA biosynthesis: 9, 7
- Thiamine metabolism: 9, 9
- Tryptophan metabolism: 9, 10
- Fructose and mannose metabolism: 9, 14
- Riboflavin metabolism: 9, 8
- Selenocompound metabolism: 8, 18
- Propanoate metabolism: 8, 13
- Butanoate metabolism: 8, 11
- Nitrogen metabolism: 7, 11
- Pyruvate metabolism: 7, 12
- Glutathione metabolism: 7, 8
- Peptidoglycan biosynthesis: 7, 12
- Glycerolipid metabolism: 7, 7
- Biotin metabolism: 7, 7
- Fatty Acid Degradation: 7, 7
- Lysine degradation: 7, 9
- Methane metabolism: 7, 7
- Aminobenzoate degradation: 6, 10
- Vitamin B6 metabolism: 6, 2
- Benzoate degradation: 5, 5
- Streptomycin biosynthesis: 5, 9
- Drug metabolism - other enzymes: 5, 3
- Pentose and glucuronate interconversions: 5, 5
- Lysine biosynthesis: 4, 10
- Citrate cycle (TCA cycle): 4, 7
- Glyoxylate and dicarboxylate metabolism: 4, 5
- D-Glutamine and D-glutamate metabolism: 4, 4
- Inositol phosphate metabolism: 4, 2
- Chloroalkane and chloroalkene degradation: 3, 4
- Taurine and hypotaurine metabolism: 3, 5
- phytyl diphosphate biosynthesis: 3, 1
- fatty acid beta-oxidation II (peroxisome): 3, 4
- Valine, leucine and isoleucine biosynthesis: 3, 2
- Monoterpenoid biosynthesis: 3, 1
- beta-Alanine metabolism: 3, 3
- Steroid biosynthesis: 3, 0
- Styrene degradation: 2, 4
- Penicillin and cephalosporin biosynthesis: 2, 3
- Limonene and pinene degradation: 2, 2
- Ascorbate and aldarate metabolism: 2, 2
- Arachidonic acid metabolism: 2, 1
- D-Alanine metabolism: 2, 3
- Carbon fixation in photosynthetic organisms: 2, 3
- Toluene degradation: 2, 1
- Fluorobenzoate degradation: 2, 1
- Sphingolipid metabolism: 2, 2
- Sulfur metabolism: 2, 3
- Butirosin and neomycin biosynthesis: 2, 2
- Tyrosine metabolism: 2, 2
- Biosynthesis of type II polyketide products: 2, 1
- Steroid degradation: 2, 2
- phosphatidylcholine biosynthesis VI: 2, 0
- Cutin, suberine and wax biosynthesis: 1, 1
- Kdo transfer to lipid IVA III (Chlamydia): 1, 4
- Cyanoamino acid metabolism: 1, 2
- citrate lyase activation: 1, 3
- superpathway of seleno-compound metabolism: 1, 2
- Fatty acid elongation: 1, 1
- Caprolactam degradation: 1, 2
- glycerol degradation V: 1, 6
- Phenylpropanoid biosynthesis: 1, 1
- N-Glycan biosynthesis: 1, 1
- acetyl-CoA fermentation to butanoate II: 1, 1
- Retinol metabolism: 1, 1
- Insect hormone biosynthesis: 1, 1
- Biosynthesis of ansamycins: 1, 2
- molybdenum cofactor biosynthesis: 1, 2
- Chlorocyclohexane and chlorobenzene degradation: 1, 1
- Biosynthesis of unsaturated fatty acids: 1, 3
- C5-Branched dibasic acid metabolism: 1, 2
- Steroid hormone biosynthesis: 1, 1
- Polyketide sugar unit biosynthesis: 1, 1
- Geraniol degradation: 1, 1
- Synthesis and degradation of ketone bodies: 1, 1
- Zeatin biosynthesis: 1, 1
- superpathway of (Kdo)2-lipid A biosynthesis: 1, 1
- Carotenoid biosynthesis: 1, 1
- superpathway of chorismate metabolism: 1, 0
- iron reduction and absorption: 1, 0
- 2,4-dinitrotoluene degradation: 1, 0
- adenosylcobalamin biosynthesis I (anaerobic): 1, 0
- L-tyrosine degradation III: 1, 0
- reductive acetyl coenzyme A pathway I (homoacetogenic bacteria): 1, 0
- adenosylcobalamin biosynthesis from adenosylcobinamide-GDP II: 1, 0
- hydrogen sulfide biosynthesis II (mammalian): 1, 0
- assimilatory sulfate reduction II: 1, 0
- superpathway of coenzyme A biosynthesis III (mammals): 1, 0
- lovastatin biosynthesis: 1, 0
- capsaicin biosynthesis: 1, 0
- nitrogen fixation II (flavodoxin): 1, 0
- L-valine degradation III (oxidative Stickland reaction): 1, 0
- hydrogen production I: 1, 0

Biomass reaction Biomass Reaction: 0.4 Protein biosynthesis + 0.15 RNA transcription + 0.05 DNA replication + 0.05 Lipid + 0.2 Cofactor Pool + 20 H2O + 20 ATP => Biomass + 20 ADP + 20 Phosphate